One subsystem of AGORA2 Salmonella enterica subsp enterica serovar Enteritidis str 639672 50, a genome-scale metabolic model of Salmonella enterica subsp enterica serovar Enteritidis str 639672 50, version 2.01: 4 reactions and 3 genes.

- Dimethylallyl diphosphate + Isopentenyl diphosphate => Geranyl diphosphate + Diphosphate in the cytosol. Dimethylallyltranstransferase (EC 2.5.1.1), encoded by unknown gene and SEEE7250_RS36865 and SEEE7250_RS32180 and unknown gene.
- Geranyl diphosphate + Isopentenyl diphosphate => Farnesyl diphosphate + Diphosphate in the cytosol. Geranyltranstransferase (EC 2.5.1.10), encoded by SEEE7250_RS36865 and SEEE7250_RS32180 and unknown genes.
- Farnesyl diphosphate + Isopentenyl diphosphate => 2-trans,6-trans,10-trans-geranylgeranyl diphosphate(3-) + Diphosphate in the cytosol. Farnesyltranstransferase (EC 2.5.1.29), encoded by SEEE7250_RS36865.
- Farnesyl diphosphate + Isopentenyl diphosphate => Diphosphate + trans,trans,cis-Geranylgeranyl diphosphate in the cytosol. Farnesyltranstransferase (Trans, Trans, Cis-Geranylgeranyl Diphosphate-Generating) (EC 2.5.1.-), encoded by SEEE7250_RS26965.

Genes: SEEE7250_RS36865, SEEE7250_RS32180, SEEE7250_RS26965

Subsystem: Cholesterol metabolism